Biosynthesis of cofactors - Alkalicoccobacillus gibsonii (part 1 of 2)
KEGG pathway bgi01240
Organism: Alkalicoccobacillus gibsonii (Prokaryotes > Bacteria > Bacilli > Alkalicoccobacillus)
Genes are placed on KEGG's reference pathway by orthology. The organism may not use every step.
Class: Pathway map

[Riboflavin biosynthesis, plants and bacteria, GTP => riboflavin/FMN/FAD (module M00125, complete in this genome)]
1) GTP => 2,5-Diamino-6-(5-phospho-D-ribosylamino)pyrimidin-4(3H)-one. GTP + 4 H2O <=> Formate + 2,5-Diamino-6-(5-phospho-D-ribosylamino)pyrimidin-4(3H)-one + 2 Orthophosphate (R00425, EC 3.5.4.25). Catalysed by 3,4-dihydroxy 2-butanone 4-phosphate synthase / GTP cyclohydrolase II: BGM20_05355.
2) 2,5-Diamino-6-(5-phospho-D-ribosylamino)pyrimidin-4(3H)-one => 5-Amino-6-(5'-phosphoribosylamino)uracil. 2,5-Diamino-6-(5-phospho-D-ribosylamino)pyrimidin-4(3H)-one + H2O <=> 5-Amino-6-(5'-phosphoribosylamino)uracil + Ammonia (R03459, EC 3.5.4.26). Catalysed by diaminohydroxyphosphoribosylaminopyrimidine deaminase / 5-amino-6-(5-phosphoribosylamino)uracil reductase: BGM20_05365.
3) 5-Amino-6-(5'-phosphoribosylamino)uracil => 5-Amino-6-(5'-phospho-D-ribitylamino)uracil. 5-Amino-6-(5'-phospho-D-ribitylamino)uracil + NADP+ <=> 5-Amino-6-(5'-phosphoribosylamino)uracil + NADPH + H+ (R03458, EC 1.1.1.193). Catalysed by diaminohydroxyphosphoribosylaminopyrimidine deaminase / 5-amino-6-(5-phosphoribosylamino)uracil reductase: BGM20_05365.
4) 5-Amino-6-(5'-phospho-D-ribitylamino)uracil => 5-Amino-6-(1-D-ribitylamino)uracil. 5-Amino-6-(5'-phospho-D-ribitylamino)uracil + H2O <=> 5-Amino-6-(1-D-ribitylamino)uracil + Orthophosphate (R07280, EC 3.1.3.104). Catalysed by 5-amino-6-(5-phospho-D-ribitylamino)uracil phosphatase: BGM20_12105, BGM20_17110, BGM20_20860.
5) New starting compound: D-Ribulose 5-phosphate => L-3,4-Dihydroxybutan-2-one 4-phosphate. D-Ribulose 5-phosphate <=> L-3,4-Dihydroxybutan-2-one 4-phosphate + Formate (R07281, EC 4.1.99.12). Catalysed by 3,4-dihydroxy 2-butanone 4-phosphate synthase / GTP cyclohydrolase II: BGM20_05355.
6) 5-Amino-6-(1-D-ribitylamino)uracil + L-3,4-Dihydroxybutan-2-one 4-phosphate => 6,7-Dimethyl-8-(D-ribityl)lumazine. 5-Amino-6-(1-D-ribitylamino)uracil + L-3,4-Dihydroxybutan-2-one 4-phosphate <=> 6,7-Dimethyl-8-(D-ribityl)lumazine + 2 H2O + Orthophosphate (R04457, EC 2.5.1.78). Catalysed by 6,7-dimethyl-8-ribityllumazine synthase: BGM20_05350.
7) 6,7-Dimethyl-8-(D-ribityl)lumazine => Riboflavin. 2 6,7-Dimethyl-8-(D-ribityl)lumazine <=> Riboflavin + 5-Amino-6-(1-D-ribitylamino)uracil (R00066, EC 2.5.1.9). Catalysed by riboflavin synthase: BGM20_05360.
8) Riboflavin => FMN. ATP + Riboflavin <=> ADP + FMN (R00549, EC 2.7.1.26). Catalysed by riboflavin kinase: BGM20_08610; riboflavin kinase / FMN adenylyltransferase: BGM20_02730.
9) FMN => FAD. ATP + FMN <=> Diphosphate + FAD (R00161, EC 2.7.7.2). Catalysed by riboflavin kinase / FMN adenylyltransferase: BGM20_02730.

[Heme biosynthesis, bacteria, glutamyl-tRNA => coproporphyrin III => heme (module M00926, complete in this genome)]
1) L-Glutamyl-tRNA(Glu) => (S)-4-Amino-5-oxopentanoate. L-Glutamyl-tRNA(Glu) + NADPH + H+ <=> (S)-4-Amino-5-oxopentanoate + tRNA(Glu) + NADP+ (R04109, EC 1.2.1.70). Catalysed by glutamyl-tRNA reductase: BGM20_08015.
2) (S)-4-Amino-5-oxopentanoate => 5-Aminolevulinate. 5-Aminolevulinate <=> (S)-4-Amino-5-oxopentanoate (R02272, EC 5.4.3.8). Catalysed by glutamate-1-semialdehyde 2,1-aminomutase: BGM20_07990, BGM20_19525.
3) 5-Aminolevulinate => Porphobilinogen. 2 5-Aminolevulinate <=> Porphobilinogen + 2 H2O (R00036, EC 4.2.1.24). Catalysed by porphobilinogen synthase: BGM20_07995.
4) Porphobilinogen => Hydroxymethylbilane. 4 Porphobilinogen + H2O <=> Hydroxymethylbilane + 4 Ammonia (R00084, EC 2.5.1.61). Catalysed by hydroxymethylbilane synthase: BGM20_08005.
5) Hydroxymethylbilane => Uroporphyrinogen III. Hydroxymethylbilane <=> Uroporphyrinogen III + H2O (R03165, EC 4.2.1.75). Catalysed by uroporphyrinogen-III synthase: BGM20_00395, BGM20_08000; uroporphyrinogen III methyltransferase / synthase: BGM20_16695.
6) Uroporphyrinogen III => Coproporphyrinogen III. Uroporphyrinogen III <=> Coproporphyrinogen III + 4 CO2 (R03197, EC 4.1.1.37). Catalysed by uroporphyrinogen decarboxylase: BGM20_20335.
7) Coproporphyrinogen III => Coproporphyrin III. Coproporphyrinogen III + 3 Oxygen <=> Coproporphyrin III + 3 Hydrogen peroxide (R04178, EC 1.3.3.15). Catalysed by protoporphyrinogen/coproporphyrinogen III oxidase: BGM20_20345.
8) Coproporphyrin III => Fe-coproporphyrin III. Fe-coproporphyrin III + 2 H+ <=> Coproporphyrin III + Fe2+ (R11329, EC 4.99.1.9). Catalysed by protoporphyrin/coproporphyrin ferrochelatase: BGM20_20340.
9) Fe-coproporphyrin III => Heme. Fe-coproporphyrin III + 2 Hydrogen peroxide <=> Heme + 2 CO2 + 4 H2O (R11522, EC 1.3.98.5). Catalysed by hydrogen peroxide-dependent heme synthase: BGM20_13095.

[Thiamine biosynthesis, prokaryotes, AIR (+ DXP/glycine) => TMP/TPP (module M00895, complete in this genome)]
1) Sulfur-carrier protein => Adenylyl-[sulfur-carrier protein]. Sulfur-carrier protein + ATP <=> Adenylyl-[sulfur-carrier protein] + Diphosphate (R07459, EC 2.7.7.73). Catalysed by sulfur carrier protein ThiS adenylyltransferase: BGM20_00075, BGM20_21155.
2) Adenylyl-[sulfur-carrier protein] => Thiocarboxy-[sulfur-carrier protein]. [Enzyme]-S-sulfanylcysteine + Adenylyl-[sulfur-carrier protein] + Reduced acceptor <=> AMP + Thiocarboxy-[sulfur-carrier protein] + [Enzyme]-cysteine + Acceptor (R07461, EC 2.8.1.4). Catalysed by tRNA uracil 4-sulfurtransferase: BGM20_08750.
3) New starting compound: Glycine => Iminoglycine. Glycine + Oxygen <=> Iminoglycine + Hydrogen peroxide (R07463, EC 1.4.3.19). Catalysed by glycine oxidase: BGM20_00060, BGM20_21140.
4) 1-Deoxy-D-xylulose 5-phosphate + Iminoglycine + Thiocarboxy-[sulfur-carrier protein] => 2-[(2R,5Z)-2-Carboxy-4-methylthiazol-5(2H)-ylidene]ethyl phosphate. 1-Deoxy-D-xylulose 5-phosphate + Iminoglycine + Thiocarboxy-[sulfur-carrier protein] <=> 2-[(2R,5Z)-2-Carboxy-4-methylthiazol-5(2H)-ylidene]ethyl phosphate + Sulfur-carrier protein + 2 H2O (R10247, EC 2.8.1.10). Catalysed by thiazole synthase: BGM20_00070, BGM20_21150.
5) 2-[(2R,5Z)-2-Carboxy-4-methylthiazol-5(2H)-ylidene]ethyl phosphate <=> 2-(2-Carboxy-4-methylthiazol-5-yl)ethyl phosphate (R09977, EC 5.3.99.10). Catalysed by thiazole tautomerase (transcriptional regulator TenI): BGM20_21135.
6) New starting compound: Aminoimidazole ribotide => 4-Amino-2-methyl-5-(phosphooxymethyl)pyrimidine. Aminoimidazole ribotide + S-Adenosyl-L-methionine <=> 4-Amino-2-methyl-5-(phosphooxymethyl)pyrimidine + 5'-Deoxyadenosine + L-Methionine + Formate + CO (R03472, EC 4.1.99.17). Catalysed by phosphomethylpyrimidine synthase: BGM20_19670.
7) 4-Amino-2-methyl-5-(phosphooxymethyl)pyrimidine => 4-Amino-5-hydroxymethyl-2-methylpyrimidine diphosphate. ATP + 4-Amino-2-methyl-5-(phosphooxymethyl)pyrimidine <=> ADP + 4-Amino-5-hydroxymethyl-2-methylpyrimidine diphosphate (R04509, EC 2.7.4.7). Catalysed by hydroxymethylpyrimidine/phosphomethylpyrimidine kinase: BGM20_00080.
8) 4-Amino-5-hydroxymethyl-2-methylpyrimidine diphosphate + 2-(2-Carboxy-4-methylthiazol-5-yl)ethyl phosphate => Thiamin monophosphate. 4-Amino-5-hydroxymethyl-2-methylpyrimidine diphosphate + 2-(2-Carboxy-4-methylthiazol-5-yl)ethyl phosphate <=> Thiamin monophosphate + Diphosphate + CO2 (R10712, EC 2.5.1.3). Catalysed by thiamine-phosphate pyrophosphorylase: BGM20_13400.
9) Thiamin monophosphate => Thiamin diphosphate. ATP + Thiamin monophosphate <=> ADP + Thiamin diphosphate (R00617, EC 2.7.4.16). Catalysed by thiamine-monophosphate kinase: BGM20_18075.

[Siroheme biosynthesis, glutamyl-tRNA => siroheme (module M00846, complete in this genome)]
1) L-Glutamyl-tRNA(Glu) => (S)-4-Amino-5-oxopentanoate. Reaction R04109 (BGM20_08015), as in step 1 of module M00926.
2) (S)-4-Amino-5-oxopentanoate => 5-Aminolevulinate. Reaction R02272 (BGM20_07990, BGM20_19525), as in step 2 of module M00926.
3) 5-Aminolevulinate => Porphobilinogen. Reaction R00036 (BGM20_07995), as in step 3 of module M00926.
4) Porphobilinogen => Hydroxymethylbilane. Reaction R00084 (BGM20_08005), as in step 4 of module M00926.
5) Hydroxymethylbilane => Uroporphyrinogen III. Reaction R03165 (BGM20_00395, BGM20_08000, BGM20_16695), as in step 5 of module M00926.
6) Uroporphyrinogen III => Precorrin 2. 2 S-Adenosyl-L-methionine + Uroporphyrinogen III <=> 2 S-Adenosyl-L-homocysteine + Precorrin 2 (R03194, EC 2.1.1.107). Catalysed by uroporphyrin-III C-methyltransferase: BGM20_02195; uroporphyrinogen III methyltransferase / synthase: BGM20_16695.
7) Precorrin 2 => Sirohydrochlorin. Precorrin 2 + NAD+ <=> Sirohydrochlorin + NADH + H+ (R03947, EC 1.3.1.76). Catalysed by precorrin-2 dehydrogenase: BGM20_02205.
8) Sirohydrochlorin => Siroheme. Siroheme + 2 H+ <=> Fe2+ + Sirohydrochlorin (R02864, EC 4.99.1.4). Catalysed by sirohydrochlorin ferrochelatase: BGM20_02200.

[Tetrahydrofolate biosynthesis, GTP => THF (module M00126, complete in this genome)]
1) GTP => Formamidopyrimidine nucleoside triphosphate. GTP + H2O <=> Formamidopyrimidine nucleoside triphosphate (R00428, EC 3.5.4.16). Catalysed by GTP cyclohydrolase IA: BGM20_05110; GTP cyclohydrolase IB: BGM20_16725.
2) Formamidopyrimidine nucleoside triphosphate => 2,5-Diaminopyrimidine nucleoside triphosphate. Formamidopyrimidine nucleoside triphosphate + H2O <=> 2,5-Diaminopyrimidine nucleoside triphosphate + Formate (R05046, EC 3.5.4.16). Catalysed by GTP cyclohydrolase IA: BGM20_05110; GTP cyclohydrolase IB: BGM20_16725.
3) 2,5-Diaminopyrimidine nucleoside triphosphate <=> 2,5-Diamino-6-(5'-triphosphoryl-3',4'-trihydroxy-2'-oxopentyl)-amino-4-oxopyrimidine (R05048, EC 3.5.4.16). Catalysed by GTP cyclohydrolase IA: BGM20_05110; GTP cyclohydrolase IB: BGM20_16725.
4) 2,5-Diamino-6-(5'-triphosphoryl-3',4'-trihydroxy-2'-oxopentyl)-amino-4-oxopyrimidine => 7,8-Dihydroneopterin 3'-triphosphate. 7,8-Dihydroneopterin 3'-triphosphate + H2O <=> 2,5-Diamino-6-(5'-triphosphoryl-3',4'-trihydroxy-2'-oxopentyl)-amino-4-oxopyrimidine (R04639, EC 3.5.4.16). Catalysed by GTP cyclohydrolase IA: BGM20_05110; GTP cyclohydrolase IB: BGM20_16725.
5) 7,8-Dihydroneopterin 3'-triphosphate => Dihydroneopterin phosphate. Reaction R04638. No gene is listed for this step.
6) Dihydroneopterin phosphate => 7,8-Dihydroneopterin. Reaction R04621. No gene is listed for this step.
Alternative to steps 5-6: 7,8-Dihydroneopterin 3'-triphosphate => 7,8-Dihydroneopterin. 7,8-Dihydroneopterin 3'-triphosphate + 3 H2O <=> 7,8-Dihydroneopterin + 3 Orthophosphate (R04620, EC 3.1.3.1). Catalysed by alkaline phosphatase: BGM20_17960, BGM20_19985; alkaline phosphatase D: BGM20_16360.
7) 7,8-Dihydroneopterin => 6-(Hydroxymethyl)-7,8-dihydropterin. 7,8-Dihydroneopterin <=> Glycolaldehyde + 6-(Hydroxymethyl)-7,8-dihydropterin (R03504, EC 4.1.2.25). Catalysed by 7,8-dihydroneopterin aldolase/epimerase/oxygenase: BGM20_15255.
8) 6-(Hydroxymethyl)-7,8-dihydropterin => 6-Hydroxymethyl-7,8-dihydropterin diphosphate. ATP + 6-(Hydroxymethyl)-7,8-dihydropterin <=> AMP + 6-Hydroxymethyl-7,8-dihydropterin diphosphate (R03503, EC 2.7.6.3). Catalysed by 2-amino-4-hydroxy-6-hydroxymethyldihydropteridine diphosphokinase: BGM20_15260.
9) From the product of step 7: 6-(Hydroxymethyl)-7,8-dihydropterin => Dihydropteroate. 6-(Hydroxymethyl)-7,8-dihydropterin + 4-Aminobenzoate <=> Dihydropteroate + H2O (R03066, EC 2.5.1.15). Catalysed by dihydropteroate synthase: BGM20_15250.
10) From the product of step 8: 6-Hydroxymethyl-7,8-dihydropterin diphosphate => Dihydropteroate. 6-Hydroxymethyl-7,8-dihydropterin diphosphate + 4-Aminobenzoate <=> Diphosphate + Dihydropteroate (R03067, EC 2.5.1.15). Catalysed by dihydropteroate synthase: BGM20_15250.
11) Dihydropteroate => Dihydrofolate. ATP + Dihydropteroate + L-Glutamate <=> ADP + Orthophosphate + Dihydrofolate (R02237, EC 6.3.2.12, 6.3.2.17). Catalysed by dihydrofolate synthase / folylpolyglutamate synthase: BGM20_07965.
12) Dihydrofolate <=> Tetrahydrofolate. Tetrahydrofolate + NAD+ <=> Dihydrofolate + NADH + H+ (R00936, EC 1.5.1.3). Catalysed by dihydrofolate reductase: BGM20_04605. Alternatively: Tetrahydrofolate + NADP+ <=> Dihydrofolate + NADPH + H+ (R00939, EC 1.5.1.3). Catalysed by dihydrofolate reductase: BGM20_04605.

[Pyrimidine ribonucleotide biosynthesis, UMP => UDP/UTP,CDP/CTP (module M00052, complete in this genome)]
1) UMP <=> UDP. ATP + UMP <=> ADP + UDP (R00158, EC 2.7.4.22). Catalysed by uridylate kinase: BGM20_02650.
2) UDP <=> UTP. ATP + UDP <=> ADP + UTP (R00156, EC 2.7.4.6). Catalysed by nucleoside-diphosphate kinase: BGM20_05085.
3) UTP => CTP. ATP + UTP + Ammonia <=> ADP + Orthophosphate + CTP (R00571, EC 6.3.4.2). Catalysed by CTP synthase: BGM20_12800. Alternatively: ATP + UTP + L-Glutamine + H2O <=> ADP + Orthophosphate + CTP + L-Glutamate (R00573, EC 6.3.4.2). Catalysed by CTP synthase: BGM20_12800.
4) CTP <=> CDP. ATP + CDP <=> ADP + CTP (R00570, EC 2.7.4.6). Catalysed by nucleoside-diphosphate kinase: BGM20_05085.

[NAD biosynthesis, aspartate => quinolinate => NAD (module M00115, complete in this genome)]
1) L-Aspartate => Iminoaspartate. L-Aspartate + Oxygen <=> Iminoaspartate + Hydrogen peroxide (R00481, EC 1.4.3.16). Catalysed by L-aspartate oxidase: BGM20_07855.
2) Iminoaspartate => Quinolinate. Quinolinate + 2 H2O + Orthophosphate <=> Iminoaspartate + Glycerone phosphate (R04292, EC 2.5.1.72). Catalysed by quinolinate synthase: BGM20_07845.
3) Quinolinate => Nicotinate D-ribonucleotide. Nicotinate D-ribonucleotide + Diphosphate + CO2 <=> Quinolinate + 5-Phospho-alpha-D-ribose 1-diphosphate (R03348, EC 2.4.2.19). Catalysed by nicotinate-nucleotide pyrophosphorylase (carboxylating): BGM20_07850.
4) Nicotinate D-ribonucleotide => Deamino-NAD+. ATP + Nicotinate D-ribonucleotide <=> Diphosphate + Deamino-NAD+ (R03005, EC 2.7.7.18). Catalysed by nicotinate-nucleotide adenylyltransferase: BGM20_06600.
5) Deamino-NAD+ => NAD+. ATP + Deamino-NAD+ + Ammonia <=> AMP + Diphosphate + NAD+ (R00189, EC 6.3.1.5). Catalysed by NAD+ synthase: BGM20_16620.

[Pantothenate biosynthesis, valine/L-aspartate => pantothenate (module M00119, complete in this genome)]
1) L-Valine <=> 3-Methyl-2-oxobutanoic acid. L-Valine + 2-Oxoglutarate <=> 3-Methyl-2-oxobutanoic acid + L-Glutamate (R01214, EC 2.6.1.42). Catalysed by branched-chain amino acid aminotransferase: BGM20_13555, BGM20_16230.
2) 3-Methyl-2-oxobutanoic acid => 2-Dehydropantoate. 5,10-Methylenetetrahydrofolate + 3-Methyl-2-oxobutanoic acid + H2O <=> Tetrahydrofolate + 2-Dehydropantoate (R01226, EC 2.1.2.11). Catalysed by 3-methyl-2-oxobutanoate hydroxymethyltransferase: BGM20_04930.
3) 2-Dehydropantoate => (R)-Pantoate. (R)-Pantoate + NADP+ <=> 2-Dehydropantoate + NADPH + H+ (R02472, EC 1.1.1.169). Catalysed by 2-dehydropantoate 2-reductase: BGM20_01585, BGM20_01930.
4) New starting compound: L-Aspartate => beta-Alanine. L-Aspartate <=> beta-Alanine + CO2 (R00489, EC 4.1.1.11). Catalysed by aspartate 1-decarboxylase: BGM20_04920.
5) (R)-Pantoate + beta-Alanine => Pantothenate. ATP + (R)-Pantoate + beta-Alanine <=> AMP + Diphosphate + Pantothenate (R02473, EC 6.3.2.1). Catalysed by pantoate--beta-alanine ligase: BGM20_04925.

[Coenzyme A biosynthesis, pantothenate => CoA (module M00120, complete in this genome)]
1) Pantothenate => D-4'-Phosphopantothenate. ATP + Pantothenate <=> ADP + D-4'-Phosphopantothenate (R03018, EC 2.7.1.33). Catalysed by type I pantothenate kinase: BGM20_05615; type III pantothenate kinase: BGM20_15215.
2) D-4'-Phosphopantothenate => (R)-4'-Phosphopantothenoyl-L-cysteine. CTP + D-4'-Phosphopantothenate + L-Cysteine <=> CMP + Diphosphate + (R)-4'-Phosphopantothenoyl-L-cysteine (R04231, EC 6.3.2.5). Catalysed by phosphopantothenoylcysteine decarboxylase / phosphopantothenate---cysteine ligase: BGM20_02240.
3) (R)-4'-Phosphopantothenoyl-L-cysteine => Pantetheine 4'-phosphate. (R)-4'-Phosphopantothenoyl-L-cysteine <=> Pantetheine 4'-phosphate + CO2 (R03269, EC 4.1.1.36). Catalysed by phosphopantothenoylcysteine decarboxylase / phosphopantothenate---cysteine ligase: BGM20_02240.
4) Pantetheine 4'-phosphate => Dephospho-CoA. ATP + Pantetheine 4'-phosphate <=> Diphosphate + Dephospho-CoA (R03035, EC 2.7.7.3). Catalysed by pantetheine-phosphate adenylyltransferase: BGM20_01880.
5) Dephospho-CoA => CoA. ATP + Dephospho-CoA <=> ADP + CoA (R00130, EC 2.7.1.24). Catalysed by dephospho-CoA kinase: BGM20_08470.

[Biotin biosynthesis, pimeloyl-ACP/CoA => biotin (module M00123, complete in this genome)]
1) Pimeloyl-[acyl-carrier protein] => 8-Amino-7-oxononanoate. Pimeloyl-[acyl-carrier protein] + L-Alanine <=> 8-Amino-7-oxononanoate + Acyl-carrier protein + CO2 (R10124, EC 2.3.1.47). Catalysed by 8-amino-7-oxononanoate synthase: BGM20_09060.
2) New starting compound: Pimeloyl-CoA => 8-Amino-7-oxononanoate. Pimeloyl-CoA + L-Alanine <=> 8-Amino-7-oxononanoate + CoA + CO2 (R03210, EC 2.3.1.47). Catalysed by 8-amino-7-oxononanoate synthase: BGM20_09060.
3) 8-Amino-7-oxononanoate => 7,8-Diaminononanoate. Reaction R03231. No gene is listed for this step.
Alternative to step 3: 8-Amino-7-oxononanoate => 7,8-Diaminononanoate. L-Lysine + 8-Amino-7-oxononanoate <=> L-2-Aminoadipate 6-semialdehyde + 7,8-Diaminononanoate (R10699, EC 2.6.1.105). Catalysed by lysine---8-amino-7-oxononanoate aminotransferase: BGM20_09065.
4) 7,8-Diaminononanoate => Dethiobiotin. ATP + 7,8-Diaminononanoate + CO2 <=> ADP + Orthophosphate + Dethiobiotin (R03182, EC 6.3.3.3). Catalysed by dethiobiotin synthetase: BGM20_09055.
5) Dethiobiotin => Biotin. Dethiobiotin + Sulfur donor + 2 S-Adenosyl-L-methionine + 2 e- + 2 H+ <=> Biotin + 2 L-Methionine + 2 5'-Deoxyadenosine (R01078, EC 2.8.1.6). Catalysed by biotin synthase: BGM20_09050.

[Molybdenum cofactor biosynthesis, GTP => molybdenum cofactor (module M00880, complete in this genome)]
1) GTP => (8S)-3',8-Cyclo-7,8-dihydroguanosine 5'-triphosphate. GTP + S-Adenosyl-L-methionine + Reduced acceptor <=> (8S)-3',8-Cyclo-7,8-dihydroguanosine 5'-triphosphate + 5'-Deoxyadenosine + L-Methionine + Acceptor (R09394, EC 4.1.99.22). Catalysed by GTP 3',8-cyclase: BGM20_12560.
2) (8S)-3',8-Cyclo-7,8-dihydroguanosine 5'-triphosphate => Precursor Z. (8S)-3',8-Cyclo-7,8-dihydroguanosine 5'-triphosphate + H2O <=> Precursor Z + Diphosphate (R11372, EC 4.6.1.17). Catalysed by cyclic pyranopterin monophosphate synthase: BGM20_18105.
3) Precursor Z => Molybdopterin. Precursor Z + 2 Thiocarboxy-[sulfur-carrier protein] <=> Molybdopterin + 2 Sulfur-carrier protein (R09395, EC 2.8.1.12). Catalysed by molybdopterin synthase catalytic subunit: BGM20_01515.
4) Molybdopterin => Adenylated molybdopterin. ATP + Molybdopterin <=> Diphosphate + Adenylated molybdopterin (R09726, EC 2.7.7.75). Catalysed by molybdopterin adenylyltransferase: BGM20_08690.
5) Adenylated molybdopterin => Molybdoenzyme molybdenum cofactor. Adenylated molybdopterin + Molybdate <=> Molybdoenzyme molybdenum cofactor + AMP + H2O (R09735, EC 2.10.1.1). Catalysed by molybdopterin molybdotransferase: BGM20_01505.

[Adenine ribonucleotide biosynthesis, IMP => ADP,ATP (module M00049, complete in this genome)]
1) IMP => N6-(1,2-Dicarboxyethyl)-AMP. GTP + IMP + L-Aspartate <=> GDP + Orthophosphate + N6-(1,2-Dicarboxyethyl)-AMP (R01135, EC 6.3.4.4). Catalysed by adenylosuccinate synthase: BGM20_14490.
2) N6-(1,2-Dicarboxyethyl)-AMP => AMP. N6-(1,2-Dicarboxyethyl)-AMP <=> Fumarate + AMP (R01083, EC 4.3.2.2). Catalysed by adenylosuccinate lyase: BGM20_18380.
3) AMP => ADP. ATP + AMP <=> 2 ADP (R00127, EC 2.7.4.3). Catalysed by adenylate kinase: BGM20_15635.
4) ADP => ATP. ATP + NDP <=> ADP + Nucleoside triphosphate (R00331, EC 2.7.4.6). Catalysed by nucleoside-diphosphate kinase: BGM20_05085.

[Lipoic acid biosynthesis, animals and bacteria, octanoyl-ACP => dihydrolipoyl-H => dihydrolipoyl-E2 (module M00883, complete in this genome)]
1) Octanoyl-[acp] => [Glycine cleavage system H]-N6-octanoyl-L-lysine. Octanoyl-[acp] + Glycine cleavage system H <=> [Glycine cleavage system H]-N6-octanoyl-L-lysine + Acyl-carrier protein (R12428, EC 2.3.1.181). Catalysed by lipoyl(octanoyl) transferase: BGM20_06025.
2) [Glycine cleavage system H]-N6-octanoyl-L-lysine => Dihydrolipoylprotein. [Glycine cleavage system H]-N6-octanoyl-L-lysine + [Fe-S] cluster scaffold protein carrying a [4Fe-4S]2+ cluster + 2 S-Adenosyl-L-methionine + 2 Reduced [2Fe-2S] ferredoxin + 8 H+ <=> Dihydrolipoylprotein + [Fe-S] cluster scaffold protein + 2 Hydrogen sulfide + 4 Fe2+ + 2 L-Methionine + 2 5'-Deoxyadenosine + 2 Oxidized [2Fe-2S] ferredoxin (R12424, EC 2.8.1.8). Catalysed by lipoyl synthase: BGM20_10265.
